Path2Models BMID000000141023: Tyrosine metabolism
Organism: Vibrio vulnificus (strain MO6-24/O)
20 reactions and 24 genes.
The model assigns no subsystems; reactions are grouped by the KEGG pathway of their KEGG reaction, so a group may be only a fragment of its pathway. Arrows are two-way because the pipeline did not curate directions.

1. Succinate-semialdehyde:NADP+ oxidoreductase, EC 1.2.1.16, 1.2.1.79
   2 H(+) + succinate(2-) + NADPH <=> 4-oxobutanoate + H2O + NADP(+)  (intracellular)
   Genes: VVMO6_03071 or MetaCyc_GJJH_3196_MONOMER

2. Succinate-semialdehyde:NAD+ oxidoreductase, EC 1.2.1.16, 1.2.1.24
   2 H(+) + NADH(2-) + succinate(2-) <=> 4-oxobutanoate + H2O + NAD(+)  (intracellular)
   Genes: VVMO6_03071

3. 3,4-dihydroxyphenylethyleneglycol:NAD+ oxidoreductase, EC 1.1.1.1
   3,4-dihydroxyphenylethyleneglycol + NAD(+) <=> H(+) + NADH(2-) + 3,4-dihydroxymandelaldehyde  (intracellular)
   Genes: VVMO6_02043 or VVMO6_02378 or VVMO6_03472 or MetaCyc_GJJH_3604_MONOMER or MetaCyc_GJJH_1852_MONOMER or MetaCyc_GJJH_2124_MONOMER

4. 4-[(1R)-2-Amino-1-hydroxyethyl]-1,2-benzenediol:oxygen oxidoreductase(deaminating)(flavin-containing), EC 1.4.3.4
   H(+) + H2O + dioxygen + noradrenaline <=> H(+) + NH4(+) + 3,4-dihydroxymandelaldehyde + hydrogen peroxide  (intracellular)
   Genes: MetaCyc_GJJH_1954_MONOMER

5. 4-[(1R)-1-Hydroxy-2-(methylamino)ethyl]-1,2-benzenediol:oxygen oxidoreductase(deaminating)(flavin-containing), EC 1.4.3.4
   H2O + R-adrenaline + dioxygen <=> 3,4-dihydroxymandelaldehyde + hydrogen peroxide + methylammonium  (intracellular)
   Genes: MetaCyc_GJJH_1954_MONOMER

6. 3,4-Dihydroxymandelaldehyde:NAD+ oxidoreductase, EC 1.2.1.3, 1.2.1.5
   H(+) + H(+) + NADH(2-) + 3,4-dihydroxymandelate <=> 3,4-dihydroxymandelaldehyde + H2O + NAD(+)  (intracellular)
   Genes: MetaCyc_GJJH_3633_MONOMER or MetaCyc_GJJH_4376_MONOMER or MetaCyc_GJJH_1088_MONOMER

7. 3,4-Dihydroxyphenylacetaldehyde:NAD+ oxidoreductase, EC 1.2.1.29, 1.2.1.3, 1.2.1.5
   2 H(+) + NADH(2-) + (3,4-dihydroxyphenyl)acetate <=> 3,4-dihydroxyphenylacetaldehyde + H2O + NAD(+)  (intracellular)
   Genes: MetaCyc_GJJH_3633_MONOMER or MetaCyc_GJJH_4376_MONOMER or MetaCyc_GJJH_1088_MONOMER

8. 4-(2-Aminoethyl)-1,2-benzenediol:oxygen oxidoreductase(deaminating)(flavin-containing), EC 1.4.3.21, 1.4.3.4, 1.4.3.6, 1.4.9.2
   H2O + dopamine + dioxygen <=> 3,4-dihydroxyphenylacetaldehyde + NH4(+) + hydrogen peroxide  (intracellular)
   Genes: MetaCyc_GJJH_1954_MONOMER

9. L-Tyrosine:oxygen oxidoreductase (deaminating), EC 1.4.3.2
   H(+) + H2O + dioxygen + L-tyrosine zwitterion <=> H(+) + NH4(+) + 3-(4-hydroxyphenyl)pyruvate + hydrogen peroxide  (intracellular)
   Genes: VVMO6_01122 or VVMO6_01862 or VVMO6_03813

10. 4-Hydroxyphenylpyruvate:oxygen oxidoreductase (hydroxylating,decarboxylating), EC 1.13.11.27
   CO(2) + homogentisate <=> 3-(4-hydroxyphenyl)pyruvate + dioxygen  (intracellular)
   Genes: VVMO6_01723 or MetaCyc_GJJH_1799_MONOMER

11. L-tyrosine:2-oxoglutarate aminotransferase, EC 2.6.1.1, 2.6.1.5, 2.6.1.57, 2.6.1.9
   2-oxoglutarate + L-tyrosine zwitterion <=> 3-(4-hydroxyphenyl)pyruvate + L-glutamate  (intracellular)
   Genes: VVMO6_03813 or VVMO6_01862 or VVMO6_01122 or MetaCyc_GJJH_1196_MONOMER

12. L-tyrosine:pyruvate aminotransferase, EC 2.6.1.58
   pyruvate + L-tyrosine zwitterion <=> 3-(4-hydroxyphenyl)pyruvate + L-alanine zwitterion  (intracellular)
   Genes: VVMO6_01122 or VVMO6_01862 or VVMO6_03813

13. Homogentisate:oxygen 1,2-oxidoreductase (decyclizing), EC 1.13.11.5
   H(+) + 4-maleylacetoacetate <=> homogentisate + dioxygen  (intracellular)
   Genes: VVMO6_01722 or MetaCyc_GJJH_1798_MONOMER

14. L-Normetanephrine:oxygen oxidoreductase (deaminating) (copper-containing), EC 1.4.3.4
   H2O + dioxygen + L-Normetanephrine <=> NH4(+) + 3-methoxy-4-hydroxyphenylglycolaldehyde + hydrogen peroxide  (intracellular)
   Genes: MetaCyc_GJJH_1954_MONOMER

15. L-Metanephrine:oxygen oxidoreductase (deaminating) (flavin-containing), EC 1.4.3.4
   H(+) + H2O + dioxygen + Metanephrine <=> H(+) + 3-methoxy-4-hydroxyphenylglycolaldehyde + hydrogen peroxide + methylammonium  (intracellular)
   Genes: MetaCyc_GJJH_1954_MONOMER

16. 3-Methoxy-4-hydroxyphenylglycolaldehyde:NAD+ oxidoreductase, EC 1.2.1.3, 1.2.1.5
   2 H(+) + NADH(2-) + vanillylmandelate <=> 3-methoxy-4-hydroxyphenylglycolaldehyde + H2O + NAD(+)  (intracellular)
   Genes: MetaCyc_GJJH_3633_MONOMER or MetaCyc_GJJH_4376_MONOMER or MetaCyc_GJJH_1088_MONOMER

17. 4-Hydroxyphenylethanol:NAD+ oxidoreductase, EC 1.1.1.1, 1.1.1.90
   H(+) + NADH(2-) + (4-hydroxyphenyl)acetaldehyde <=> 2-(4-hydroxyphenyl)ethanol + NAD(+)  (intracellular)
   Genes: MetaCyc_GJJH_3604_MONOMER or MetaCyc_GJJH_1852_MONOMER or MetaCyc_GJJH_2124_MONOMER

18. 4-Maleylacetoacetate cis-trans-isomerase, EC 5.2.1.2
   4-maleylacetoacetate <=> 4-fumarylacetoacetate(2-)  (intracellular)
   Genes: VVMO6_01720 or MetaCyc_GJJH_1796_MONOMER

19. 4-fumarylacetoacetate fumarylhydrolase, EC 3.7.1.2
   H2O + 4-fumarylacetoacetate(2-) <=> H(+) + acetoacetate + fumarate(2-)  (intracellular)
   Genes: MetaCyc_GJJH_1797_MONOMER

20. 5-Carboxymethyl-2-hydroxymuconate delta2,delta4-2-oxo,delta3-isomerase, EC 5.3.3.10
   (3E)-5-oxopent-3-ene-1,2,5-tricarboxylate <=> 5-Carboxy-2-oxohept-3-enedioate  (intracellular)
   Genes: VVMO6_00289

Genes: VVMO6_01723, MetaCyc_GJJH_1799_MONOMER, VVMO6_03071, MetaCyc_GJJH_3196_MONOMER, VVMO6_02043, VVMO6_02378, VVMO6_03472, MetaCyc_GJJH_3604_MONOMER, MetaCyc_GJJH_1852_MONOMER, MetaCyc_GJJH_2124_MONOMER, VVMO6_01720, MetaCyc_GJJH_1796_MONOMER, VVMO6_01722, MetaCyc_GJJH_1798_MONOMER, VVMO6_03813, VVMO6_01862, VVMO6_01122, MetaCyc_GJJH_1196_MONOMER, VVMO6_00289, MetaCyc_GJJH_1797_MONOMER, MetaCyc_GJJH_1954_MONOMER, MetaCyc_GJJH_3633_MONOMER, MetaCyc_GJJH_4376_MONOMER, MetaCyc_GJJH_1088_MONOMER